A KEGG organism pathway
Organism: Variovorax sp. YR566 (Prokaryotes > Bacteria > Betaproteobacteria > Variovorax)
Derived from the reference map by orthology, which does not show that the pathway is active here.
Only part of this genome's gene assignments is listed here.

Reactions:
* alpha-D-Ribose 1-phosphate <=> D-Ribose 5-phosphate (R01057, EC 5.4.2.2). Catalysed by phosphoglucomutase: pgm (ACTG4X_18915).

This pathway is Pentose phosphate pathway - Variovorax sp. YR566.
KEGG pathway vay00030
Class: Metabolism > Carbohydrate metabolism

The pentose phosphate pathway is a process of glucose turnover that produces NADPH as reducing equivalents and pentoses as essential parts of nucleotides. There are two different phases in the pathway. One is irreversible oxidative phase in which glucose-6P is converted to ribulose-5P by oxidative decarboxylation, and NADPH is generated. The other is reversible non-oxidative phase in which phosphorylated sugars are interconverted to generate xylulose-5P, ribulose-5P, and ribose-5P. Phosphoribosyl pyrophosphate (PRPP) formed from ribose-5P is an activated compound used in the biosynthesis of histidine and purine/pyrimidine nucleotides. This pathway map also shows the Entner-Doudoroff pathway where 6-P-gluconate is dehydrated and then cleaved into pyruvate and glyceraldehyde-3P.
